terpenoid backbone biosynthesis, MEP/DOXP pathway in Arabidopsis thaliana
Subsystem of Model Exported from COBRA Toolbox (emilpaulitz/PCM), a genome-scale metabolic model of Arabidopsis thaliana. It holds 6 reactions and 12 genes.

1. 1-deoxy-D-xylulose-5-phosphate_isomeroreductase, EC 1.1.1.267
   NADP+ + 2-C-Methyl-D-erythritol_4-phosphate <-> NADPH + H+, proton + 1-Deoxy-D-xylulose_5-phosphate  (chloroplast)
   Genes: LOC115709371 or LOC115709372

2. 1-deoxy-D-xylulose-5-phosphate_synthase, EC 2.2.1.7
   Pyruvate + H+, proton + Glyceraldehyde 3-phosphate -> CO2, carbon dioxide + 1-Deoxy-D-xylulose_5-phosphate  (chloroplast)
   Genes: LOC115712335 or LOC115722576 or lcl_NC_044376.1_prot_XP_030507676.1_969 or lcl_NC_044376.1_prot_XP_030507677.1_970

3. 2-C-methyl-D-erythritol 4-phosphate cytidylyltransferase, EC 2.7.7.60
   Cytidine triphosphate + H+, proton + 2-C-Methyl-D-erythritol_4-phosphate <-> Diphosphate, Pyrophosphate + 4-Cytidine_5-diphospho-2-C-methyl-D-erythritol  (chloroplast)
   Genes: LOC115714928

4. CDP-ME_kinase, EC 2.7.1.148
   Adenosine 5-triphosphate + 4-Cytidine_5-diphospho-2-C-methyl-D-erythritol -> Adenosine 5-diphosphate + H+, proton + 2-Phospho-4-cytidine_5-diphospho-2-C-methyl-D-erythritol  (chloroplast)
   Genes: LOC115721136

5. (E)-4-hydroxy-3-methylbut-2-enyl-diphosphate synthase, EC 1.17.7.1
   H+, proton + 2 Reduced ferredoxin + 2-C-Methyl-D-erythritol 2 4-cyclodiphosphate -> H2O, water + 2 Oxidized ferredoxin + [PR0101] 1-Hydroxy-2-methyl-2-butenyl_4-diphosphate  (chloroplast)
   Genes: LOC115720893 or lcl_NC_044375.1_prot_XP_030505957.1_2987 or lcl_NC_044375.1_prot_XP_030505958.1_2988

6. dimethylallyltranstransferase_d0, EC 2.5.1.1
   [PR0101] Isopentenyl_diphosphate + Dimethylallyl_diphosphate -> Diphosphate, Pyrophosphate + Geranyl_diphosphate  (chloroplast)
   Genes: LOC115714435

Genes: LOC115712335, LOC115722576, lcl_NC_044376.1_prot_XP_030507676.1_969, lcl_NC_044376.1_prot_XP_030507677.1_970, LOC115709371, LOC115709372, LOC115714928, LOC115721136, LOC115720893, lcl_NC_044375.1_prot_XP_030505957.1_2987, lcl_NC_044375.1_prot_XP_030505958.1_2988, LOC115714435